Starch and sucrose metabolism in Limosilactobacillus antri DSM 16041
Subsystem of Lactobacillus antri DSM 16041 (Tjmoutinho/Lactobacillus), a genome-scale metabolic model of Limosilactobacillus antri DSM 16041. It holds 9 reactions and 7 genes.
The model file names no subsystems; reactions are grouped by the subsystem or pathway that their identifiers have in BiGG, VMH, KEGG or MetaCyc, so a group may be only a fragment of its pathway.

- Phosphate + TRHL ⇌ D-Glucose + beta-D-Glucose 1-phosphate in the cytosol. alpha,alpha-Trehalose:orthophosphate beta-D-glucosyltransferase (EC 2.4.1.64), encoded by 525309_._3_._peg_._1173.
- Phosphate + Maltose ⇌ D-Glucose + beta-D-Glucose 1-phosphate in the cytosol. Maltose:phosphate 1-beta-D-glucosyltransferase (EC 2.4.1.8), encoded by 525309_._3_._peg_._1173.
- H2O + Amylotriose ⇌ D-Glucose + Maltose in the cytosol. Maltodextrin glucosidase (maltotriose) (EC 2.4.1.8, 3.2.1.20), encoded by 525309_._3_._peg_._52.
- H2O + Starch ⇌ D-Glucose + Amylose in the cytosol. Dextrin 6-alpha-D-glucanohydrolase (EC 3.2.1.33), encoded by 525309_._3_._peg_._397.
- H2O + Maltose → 2 D-Glucose in the cytosol. maltose glucohydrolase (EC 3.2.1.20), encoded by 525309_._3_._peg_._52 or 525309_._3_._peg_._49.
- beta-D-Glucose 1-phosphate ⇌ beta-D-Glucose 6-phosphate in the cytosol. beta-D-Glucose 1-phosphate 1,6-phosphomutase (EC 5.4.2.6), encoded by 525309_._3_._peg_._1172 or 525309_._3_._peg_._1172.
- H2O + CELB → 2 beta-D-Glucose in the cytosol. cellobiose glucohydrolase (EC 3.2.1.21), encoded by 525309_._3_._peg_._392.
- H2O + CELB → 2 D-Glucose in the cytosol. cellobiose glucohydrolase (EC 3.2.1.21, 3.2.1.74), encoded by 525309_._3_._peg_._392.
- Phosphate + Sucrose ⇌ D-Fructose + Glucose-1-phosphate in the cytosol. sucrose:phosphate alpha-D-glucosyltransferase (EC 2.4.1.7), encoded by 525309_._3_._peg_._784.